Folate Metabolism in an organism or community that the file does not name
Subsystem of 761 (emmaatlls/git_repository_emma), a genome-scale metabolic model of an organism or community that the file does not name. It holds 13 reactions and 18 genes.
The model file names no subsystems; reactions are grouped by the subsystem or pathway that their identifiers have in BiGG, VMH, KEGG or MetaCyc, so a group may be only a fragment of its pathway.

1. Alkaline phosphatase  Dihydroneopterin (AKP1), EC 3.1.3.1
   2-Amino-4-hydroxy-6-(erythro-1,2,3-trihydroxypropyl)dihydropteridine triphosphate + 3 H2O → Dihydroneopterin + 2 H+ + 3 Phosphate  (cytosol)
   Genes: CMKDEE_00222
   KEGG R04620; MetaNetX MNXR139295

2. Folate reductase (FOLR2), EC 1.5.1.3
   Folate + NADPH + H+ → 7,8-Dihydrofolate + NADP+  (cytosol)
   Genes: CMKDEE_00775
   Rhea 31103, 31104; KEGG R02236; MetaNetX MNXR97400

3. Glycolaldehyde dehydrogenase (GCALDD), EC 1.2.1.21
   Glycolaldehyde + H2O + NAD+ → Glycolate + 2 H+ + NADH  (cytosol)
   Genes: CMKDEE_00686 or CMKDEE_01534 or CMKDEE_01573 or CMKDEE_02003 or CMKDEE_02575
   Rhea 20001, 20002; KEGG R01333; MetaNetX MNXR100060

4. 2-amino-4-hydroxy-6-hydroxymethyldihydropteridine diphosphokinase (HPPK)
   2 Amino 4 hydroxy 6 hydroxymethyl 7 8 dihydropteridine + ATP → 2 Amino 4 hydroxy 6 hydroxymethyl 7 8 dihydropteridine diphosphate + AMP + H+  (cytosol)
   Genes: CMKDEE_00276
   MetaNetX MNXR138523

5. Dihydropteroate synthase (FOLD3), EC 2.5.1.15
   2 Amino 4 hydroxy 6 hydroxymethyl 7 8 dihydropteridine diphosphate + 4-Aminobenzoate → Dihydropteroate + Diphosphate  (cytosol)
   Genes: CMKDEE_02916
   MetaNetX MNXR143108

6. 5 formethyltetrahydrofolate cyclo ligase (FTHFCL), EC 6.3.3.2
   5-Formyltetrahydrofolate + ATP → ADP + 5,10-Methenyltetrahydrofolate + Phosphate  (cytosol)
   Genes: CMKDEE_04753
   Rhea 10488, 10489; KEGG R02301; MetaNetX MNXR99668

7. Methenyltetrahydrofolate cyclohydrolase (MTHFC), EC 1.5.1.15, 3.5.4.9
   H2O + 5,10-Methenyltetrahydrofolate ⇌ 10-Formyltetrahydrofolate + H+  (cytosol)
   Genes: CMKDEE_00810
   Rhea 23700, 23701; KEGG R01655; MetaNetX MNXR101748

8. Formyltetrahydrofolate deformylase (FTHFD), EC 3.5.1.10
   10-Formyltetrahydrofolate + H2O → Formate + H+ + 5,6,7,8-Tetrahydrofolate  (cytosol)
   Genes: CMKDEE_01234
   Rhea 19833, 19834; KEGG R00944; MetaNetX MNXR99669

9. Glycine Cleavage System (GLYCL), EC 1.4.4.2, 1.8.1.4, 2.1.2.10
   Glycine + NAD+ + 5,6,7,8-Tetrahydrofolate → CO2 + 5,10-Methylenetetrahydrofolate + NADH + Ammonium  (cytosol)
   Genes: CMKDEE_00831 or CMKDEE_02323 or (CMKDEE_00831 and CMKDEE_01758) or (CMKDEE_01758 and CMKDEE_02323)
   Rhea 27758, 27759; KEGG R01221; MetaNetX MNXR100330

10. Methylenetetrahydrofolate dehydrogenase (NADP) (MTHFD), EC 1.5.1.5
   5,10-Methylenetetrahydrofolate + NADP+ ⇌ 5,10-Methenyltetrahydrofolate + NADPH  (cytosol)
   Genes: CMKDEE_00810
   Rhea 22812, 22813; KEGG R01220; MetaNetX MNXR101749

11. Tetrahydrofolate aminomethyltransferase (THFAT), EC 2.1.2.10
   H2O + 5,10-Methenyltetrahydrofolate → 5-Formyltetrahydrofolate + H+  (cytosol)
   Genes: CMKDEE_00703
   Rhea 34767, 34768; KEGG R02300; MetaNetX MNXR99614

12. Methylenetetrahydrofolate dehydrogenase  NAD (MTHFD2i), EC 1.5.1.15
   5,10-Methylenetetrahydrofolate + NAD+ → 5,10-Methenyltetrahydrofolate + NADH  (cytosol)
   Genes: CMKDEE_03873
   Rhea 22892, 22893; KEGG R01218; MetaNetX MNXR101750

13. 5,10-methylenetetrahydrofolate reductase (NADH) (MTHFR2), EC 1.5.1.20
   2 H+ + 5,10-Methylenetetrahydrofolate + NADH → 5-Methyltetrahydrofolate + NAD+  (cytosol)
   Genes: CMKDEE_04752
   Rhea 19821, 19822; KEGG R07168; MetaNetX MNXR101751